4B03 (sirno/niche_expansion_data): Glucan Metabolism
Organism: an organism or community that the file does not name
3 reactions and 1 gene.
The model file names no subsystems; reactions are grouped by the subsystem or pathway that their identifiers have in BiGG, VMH, KEGG or MetaCyc, so a group may be only a fragment of its pathway.

1. Glucan hydrolysis by beta-1,4- and beta-1,3 glucosidase (GLS2e)
   249 H2O + Beta-1,3/1,4-glucan (Barley, n=1500, Glc beta1->3,4 Glc) -> 250 Beta-1,3/1,4-glucan (Barley, n=6, Glc beta1->3,4 Glc)  (extracellular space)
   Genes: SEED_fig_6666666_336698_peg_1263

2. Glucan hydrolysis by beta-1,4- and beta-1,3 glucosidase (GLS3e)
   309 H2O + Beta-1,3/1,4-glucan (Barley, n=1500, Glc beta1->3,4 Glc) -> 180 Beta-1,3/1,4-glucan (Barley, n=4, Glc beta1->3,4 Glc) + 130 Beta-1,3/1,4-glucan (Barley, n=6, Glc beta1->3,4 Glc)  (extracellular space)
   Genes: SEED_fig_6666666_336698_peg_1263

3. Glucan hydrolysis by beta-1,4- and beta-1,3 glucosidase (GLSe)
   374 H2O + Beta-1,3/1,4-glucan (Barley, n=1500, Glc beta1->3,4 Glc) -> 375 Beta-1,3/1,4-glucan (Barley, n=4, Glc beta1->3,4 Glc)  (extracellular space)
   Genes: SEED_fig_6666666_336698_peg_1263